One subsystem of AGORA2 Escherichia coli KTE168, a genome-scale metabolic model of Escherichia coli KTE168, version 2.01: 1142 reactions (part 2 of 6).

reaction | equation | compartment | EC | gene rule | PMID
L-alanyl-L-aspartate transport via ABC system, periplasmatic | L-alanyl-L-aspartate [periplasm] + ATP [cytosol] + H2O [cytosol] => ADP [cytosol] + L-alanyl-L-aspartate [cytosol] + H+ [cytosol] + phosphate [cytosol] | several | - | - | -
L-alanyl-L-glutamine diffusion extracellular to periplasm | L-alanyl-L-glutamine [extracellular space] <=> L-alanyl-L-glutamine [periplasm] | several | - | - | -
L-alanyl-L-glutamine transport via ABC system, periplasmatic | L-alanyl-L-glutamine [periplasm] + ATP [cytosol] + H2O [cytosol] => ADP [cytosol] + L-alanyl-L-glutamine [cytosol] + H+ [cytosol] + phosphate [cytosol] | several | - | - | -
L-alanyl-L-glutamate diffusion extracellular to periplasm | L-alanyl-L-glutamate [extracellular space] <=> L-alanyl-L-glutamate [periplasm] | several | - | - | -
L-alanyl-L-glutamate transport via ABC system, periplasmatic | L-alanyl-L-glutamate [periplasm] + ATP [cytosol] + H2O [cytosol] => ADP [cytosol] + L-alanyl-L-glutamate [cytosol] + H+ [cytosol] + phosphate [cytosol] | several | - | - | -
L-alanylglycine diffusion extracellular to periplasm | L-alanylglycine [extracellular space] <=> L-alanylglycine [periplasm] | several | - | - | -
L-alanylglycine transport via ABC system, periplasmatic | L-alanylglycine [periplasm] + ATP [cytosol] + H2O [cytosol] => ADP [cytosol] + L-alanylglycine [cytosol] + H+ [cytosol] + phosphate [cytosol] | several | - | - | -
L-alanyl-L-histidine diffusion extracellular to periplasm | L-alanyl-L-histidine [extracellular space] <=> L-alanyl-L-histidine [periplasm] | several | - | - | -
L-alanyl-L-histidine transport via ABC system, periplasmatic | L-alanyl-L-histidine [periplasm] + ATP [cytosol] + H2O [cytosol] => ADP [cytosol] + L-alanyl-L-histidine [cytosol] + H+ [cytosol] + phosphate [cytosol] | several | - | - | -
L-alanyl-L-leucine diffusion extracellular to periplasm | L-alanyl-L-leucine [extracellular space] <=> L-alanyl-L-leucine [periplasm] | several | - | - | -
L-alanyl-L-leucine transport via ABC system, periplasmatic | L-alanyl-L-leucine [periplasm] + ATP [cytosol] + H2O [cytosol] => ADP [cytosol] + L-alanyl-L-leucine [cytosol] + H+ [cytosol] + phosphate [cytosol] | several | - | - | -
L-alanyl-L-threonine diffusion extracellular to periplasm | L-alanyl-L-threonine [extracellular space] <=> L-alanyl-L-threonine [periplasm] | several | - | - | -
L-alanyl-L-threonine transport via ABC system, periplasmatic | L-alanyl-L-threonine [periplasm] + ATP [cytosol] + H2O [cytosol] => ADP [cytosol] + L-alanyl-L-threonine [cytosol] + H+ [cytosol] + phosphate [cytosol] | several | - | - | -
D-alanine diffusion extracellular to periplasm | D-alanine [extracellular space] <=> D-alanine [periplasm] | several | - | - | -
D-Alanine Transport via Proton Symport, periplasmatic | D-alanine [periplasm] + H+ [periplasm] <=> D-alanine [cytosol] + H+ [cytosol] | several | - | - | -
L-alanine diffusion extracellular to periplasm | L-alanine [extracellular space] <=> L-alanine [periplasm] | several | - | - | -
Transport of Alanine via Pat4, periplasmatic | L-alanine [periplasm] <=> L-alanine [cytosol] | several | - | - | -
L-alanine transport in via proton symport, periplasmatic | L-alanine [periplasm] + H+ [periplasm] => L-alanine [cytosol] + H+ [cytosol] | several | - | - | -
Allantoin diffusion extracellular to periplasm | Allantoin [extracellular space] <=> Allantoin [periplasm] | several | - | - | -
Allatoin transport in via proton symport, periplasmatic | Allantoin [periplasm] + H+ [periplasm] <=> Allantoin [cytosol] + H+ [cytosol] | several | - | - | -
4-Hydroxyalprazolam Glucuronide diffusion extracellular to periplasm | 4-Hydroxyalprazolam Glucuronide [extracellular space] <=> 4-Hydroxyalprazolam Glucuronide [periplasm] | several | - | - | -
Glucuronate transport in via proton symport 4-Hydroxyalprazolam Glucuronide, periplasmatic | 4-Hydroxyalprazolam Glucuronide [periplasm] + H+ [periplasm] => 4-Hydroxyalprazolam Glucuronide [cytosol] + H+ [cytosol] | several | - | - | -
beta-glucuronidase reaction product export 4-Hydroxyalprazolam, periplasmatic | 4-Hydroxyalprazolam [cytosol] => 4-Hydroxyalprazolam [periplasm] | several | - | - | -
4-Hydroxyalprazolam diffusion extracellular to periplasm | 4-Hydroxyalprazolam [extracellular space] <=> 4-Hydroxyalprazolam [periplasm] | several | - | - | -
Alpha-Hydroxyalprazolam Glucuronide diffusion extracellular to periplasm | Alpha-Hydroxyalprazolam Glucuronide [extracellular space] <=> Alpha-Hydroxyalprazolam Glucuronide [periplasm] | several | - | - | -
Glucuronate transport in via proton symport Alpha-Hydroxyalprazolam Glucuronide, periplasmatic | Alpha-Hydroxyalprazolam Glucuronide [periplasm] + H+ [periplasm] => Alpha-Hydroxyalprazolam Glucuronide [cytosol] + H+ [cytosol] | several | - | - | -
beta-glucuronidase reaction product export Alpha-Hydroxyalprazolam, periplasmatic | Alpha-Hydroxyalprazolam [cytosol] => Alpha-Hydroxyalprazolam [periplasm] | several | - | - | -
Alpha-Hydroxyalprazolam diffusion extracellular to periplasm | Alpha-Hydroxyalprazolam [extracellular space] <=> Alpha-Hydroxyalprazolam [periplasm] | several | - | - | -
Desmethylalfentanil Glucuronide (AM14 Glucuronide) diffusion extracellular to periplasm | Desmethylalfentanil Glucuronide (AM14 Glucuronide) [extracellular space] <=> Desmethylalfentanil Glucuronide (AM14 Glucuronide) [periplasm] | several | - | - | -
Glucuronate transport in via proton symport Desmethylalfentanil Glucuronide (AM14 Glucuronide), periplasmatic | Desmethylalfentanil Glucuronide (AM14 Glucuronide) [periplasm] + H+ [periplasm] => Desmethylalfentanil Glucuronide (AM14 Glucuronide) [cytosol] + H+ [cytosol] | several | - | - | -
beta-glucuronidase reaction product export Desmethylalfentanil (AM14), periplasmatic | Desmethylalfentanil (AM14) [cytosol] => Desmethylalfentanil (AM14) [periplasm] | several | - | - | -
Desmethylalfentanil (AM14) diffusion extracellular to periplasm | Desmethylalfentanil (AM14) [extracellular space] <=> Desmethylalfentanil (AM14) [periplasm] | several | - | - | -
beta-glucuronidase reaction product export AM1c (cyclosporine), periplasmatic | AM1c (cyclosporine) [cytosol] => AM1c (cyclosporine) [periplasm] | several | - | - | -
AM1c (cyclosporine) diffusion extracellular to periplasm | AM1c (cyclosporine) [extracellular space] <=> AM1c (cyclosporine) [periplasm] | several | - | - | -
AM1c-glucuronide (cyclosporine) diffusion extracellular to periplasm | AM1c-glucuronide (cyclosporine) [extracellular space] <=> AM1c-glucuronide (cyclosporine) [periplasm] | several | - | - | -
Glucuronate transport in via proton symport AM1c-glucuronide (cyclosporine), periplasmatic | AM1c-glucuronide (cyclosporine) [periplasm] + H+ [periplasm] => AM1c-glucuronide (cyclosporine) [cytosol] + H+ [cytosol] | several | - | - | -
N-(4-Hydroxyphenyl)Propanamide Glucuronide (AM5 Glucuronide) diffusion extracellular to periplasm | N-(4-Hydroxyphenyl)Propanamide Glucuronide (AM5 Glucuronide) [extracellular space] <=> N-(4-Hydroxyphenyl)Propanamide Glucuronide (AM5 Glucuronide) [periplasm] | several | - | - | -
Glucuronate transport in via proton symport N-(4-Hydroxyphenyl)Propanamide Glucuronide (AM5 Glucuronide), periplasmatic | N-(4-Hydroxyphenyl)Propanamide Glucuronide (AM5 Glucuronide) [periplasm] + H+ [periplasm] => N-(4-Hydroxyphenyl)Propanamide Glucuronide (AM5 Glucuronide) [cytosol] + H+ [cytosol] | several | - | - | -
beta-glucuronidase reaction product export N-(4-Hydroxyphenyl)Propanamide (AM5), periplasmatic | N-(4-Hydroxyphenyl)Propanamide (AM5) [cytosol] => N-(4-Hydroxyphenyl)Propanamide (AM5) [periplasm] | several | - | - | -
N-(4-Hydroxyphenyl)Propanamide (AM5) diffusion extracellular to periplasm | N-(4-Hydroxyphenyl)Propanamide (AM5) [extracellular space] <=> N-(4-Hydroxyphenyl)Propanamide (AM5) [periplasm] | several | - | - | -
Desmethylnoralfentanil Glucuronide (AM6 Glucuronide) diffusion extracellular to periplasm | Desmethylnoralfentanil Glucuronide (AM6 Glucuronide) [extracellular space] <=> Desmethylnoralfentanil Glucuronide (AM6 Glucuronide) [periplasm] | several | - | - | -
Glucuronate transport in via proton symport Desmethylnoralfentanil Glucuronide (AM6 Glucuronide), periplasmatic | Desmethylnoralfentanil Glucuronide (AM6 Glucuronide) [periplasm] + H+ [periplasm] => Desmethylnoralfentanil Glucuronide (AM6 Glucuronide) [cytosol] + H+ [cytosol] | several | - | - | -
beta-glucuronidase reaction product export Desmethylnoralfentanil (AM6), periplasmatic | Desmethylnoralfentanil (AM6) [cytosol] => Desmethylnoralfentanil (AM6) [periplasm] | several | - | - | -
Desmethylnoralfentanil (AM6) diffusion extracellular to periplasm | Desmethylnoralfentanil (AM6) [extracellular space] <=> Desmethylnoralfentanil (AM6) [periplasm] | several | - | - | -
Carboxylamiodarone Glucuronide (M19) diffusion extracellular to periplasm | Carboxylamiodarone Glucuronide (M19) [extracellular space] <=> Carboxylamiodarone Glucuronide (M19) [periplasm] | several | - | - | -
Glucuronate transport in via proton symport Carboxylamiodarone Glucuronide (M19), periplasmatic | Carboxylamiodarone Glucuronide (M19) [periplasm] + H+ [periplasm] => Carboxylamiodarone Glucuronide (M19) [cytosol] + H+ [cytosol] | several | - | - | -
beta-glucuronidase reaction product export Carboxylamiodarone (M12), periplasmatic | Carboxylamiodarone (M12) [cytosol] => Carboxylamiodarone (M12) [periplasm] | several | - | - | -
Carboxylamiodarone (M12) diffusion extracellular to periplasm | Carboxylamiodarone (M12) [extracellular space] <=> Carboxylamiodarone (M12) [periplasm] | several | - | - | -
Amiodarone Glucuronide (M16) diffusion extracellular to periplasm | Amiodarone Glucuronide (M16) [extracellular space] <=> Amiodarone Glucuronide (M16) [periplasm] | several | - | - | -
Glucuronate transport in via proton symport Amiodarone Glucuronide (M16), periplasmatic | Amiodarone Glucuronide (M16) [periplasm] + H+ [periplasm] => Amiodarone Glucuronide (M16) [cytosol] + H+ [cytosol] | several | - | - | -
beta-glucuronidase reaction product export Amiodarone, periplasmatic | Amiodarone [cytosol] => Amiodarone [periplasm] | several | - | - | -
Amiodarone diffusion extracellular to periplasm | Amiodarone [extracellular space] <=> Amiodarone [periplasm] | several | - | - | -
Amantadine M6 Glucuronide diffusion extracellular to periplasm | Amantadine M6 Glucuronide [extracellular space] <=> Amantadine M6 Glucuronide [periplasm] | several | - | - | -
Glucuronate transport in via proton symport Amantadine M6 Glucuronide, periplasmatic | Amantadine M6 Glucuronide [periplasm] + H+ [periplasm] => Amantadine M6 Glucuronide [cytosol] + H+ [cytosol] | several | - | - | -
beta-glucuronidase reaction product export Oxidation Product Of M3 M6, periplasmatic | Oxidation Product Of M3 M6 [cytosol] => Oxidation Product Of M3 M6 [periplasm] | several | - | - | -
Oxidation Product Of M3 M6 diffusion extracellular to periplasm | Oxidation Product Of M3 M6 [extracellular space] <=> Oxidation Product Of M3 M6 [periplasm] | several | - | - | -
4-Aminobenzoylglycine Glucuronide diffusion extracellular to periplasm | 4-Aminobenzoylglycine Glucuronide [extracellular space] <=> 4-Aminobenzoylglycine Glucuronide [periplasm] | several | - | - | -
Glucuronate transport in via proton symport 4-Aminobenzoylglycine Glucuronide, periplasmatic | 4-Aminobenzoylglycine Glucuronide [periplasm] + H+ [periplasm] => 4-Aminobenzoylglycine Glucuronide [cytosol] + H+ [cytosol] | several | - | - | -
beta-glucuronidase reaction product export 4-Aminobenzoylglycine, periplasmatic | 4-Aminobenzoylglycine [cytosol] => 4-Aminobenzoylglycine [periplasm] | several | - | - | -
4-Aminobenzoylglycine diffusion extracellular to periplasm | 4-Aminobenzoylglycine [extracellular space] <=> 4-Aminobenzoylglycine [periplasm] | several | - | - | -
7-Amino Nitrozepam diffusion extracellular to periplasm | 7-Amino Nitrozepam [extracellular space] <=> 7-Amino Nitrozepam [periplasm] | several | - | - | -
L-arabinose diffusion extracellular to periplasm | L-arabinose [extracellular space] <=> L-arabinose [periplasm] | several | - | - | -
L-arabinose transport via ABC system, periplasmatic | L-arabinose [periplasm] + ATP [cytosol] + H2O [cytosol] => ADP [cytosol] + L-arabinose [cytosol] + H+ [cytosol] + phosphate [cytosol] | several | 3.6.3.17 | - | -
Arbutin diffusion extracellular to periplasm | Arbutin [extracellular space] <=> Arbutin [periplasm] | several | - | - | -
arbutin transport via PEP:Pyr PTS, periplasmatic | Arbutin [periplasm] + Phosphoenolpyruvate [cytosol] => Arbutin 6-phosphate [cytosol] + Pyruvate [cytosol] | several | - | - | -
L-arginine diffusion extracellular to periplasm | L-arginine [extracellular space] <=> L-arginine [periplasm] | several | - | - | -
Y+Lat2 Utilized Transport, periplasmatic | L-arginine [periplasm] + Ornithine [cytosol] <=> L-arginine [cytosol] + Ornithine [periplasm] | several | - | - | -
ornithine transport via ABC system, periplasmatic | ATP [cytosol] + H2O [cytosol] + Ornithine [periplasm] => ADP [cytosol] + H+ [cytosol] + Ornithine [cytosol] + phosphate [cytosol] | several | 3.6.3.21 | - | -
putrescine/ornithine antiporter, periplasmatic | Ornithine [cytosol] + Putrescine [periplasm] <=> Ornithine [periplasm] + Putrescine [cytosol] | several | - | - | -
Ornithine diffusion extracellular to periplasm | Ornithine [extracellular space] <=> Ornithine [periplasm] | several | - | - | -
putrescine excretion (cytosol to extracellular), periplasmatic | Putrescine [cytosol] => Putrescine [periplasm] | several | - | - | -
Putrescine-ABC transport, periplasmatic | ATP [cytosol] + H2O [cytosol] + Putrescine [periplasm] => ADP [cytosol] + H+ [cytosol] + phosphate [cytosol] + Putrescine [cytosol] | several | 3.6.3.31 | - | -
putrescine transport in via proton symport, periplasmatic | H+ [periplasm] + Putrescine [periplasm] => H+ [cytosol] + Putrescine [cytosol] | several | - | - | -
Putrescine diffusion extracellular to periplasm | Putrescine [extracellular space] <=> Putrescine [periplasm] | several | - | - | -
L-asparagine diffusion extracellular to periplasm | L-asparagine [extracellular space] <=> L-asparagine [periplasm] | several | - | - | -
L-asparagine reversible transport via proton symport, periplasmatic | L-asparagine [periplasm] + H+ [periplasm] <=> L-asparagine [cytosol] + H+ [cytosol] | several | - | - | -
L-aspartate diffusion extracellular to periplasm | L-aspartate [extracellular space] <=> L-aspartate [periplasm] | several | - | - | -
L-aspartate transport via ABC system, periplasmatic | L-aspartate [periplasm] + ATP [cytosol] + H2O [cytosol] => ADP [cytosol] + L-aspartate [cytosol] + H+ [cytosol] + phosphate [cytosol] | several | 3.6.3.21 | - | -
Aspartate transport via proton symport (2 H) irreversible, periplasmatic | L-aspartate [periplasm] + 2 H+ [periplasm] => L-aspartate [cytosol] + 2 H+ [cytosol] | several | - | - | -
L-asparate transport via proton symport (3 H), periplasmatic | L-aspartate [periplasm] + 3 H+ [periplasm] => L-aspartate [cytosol] + 3 H+ [cytosol] | several | - | - | -
beta-glucuronidase reaction product export atorvastatin-acid, periplasmatic | atorvastatin-acid [cytosol] => atorvastatin-acid [periplasm] | several | - | - | -
atorvastatin-acid diffusion extracellular to periplasm | atorvastatin-acid [extracellular space] <=> atorvastatin-acid [periplasm] | several | - | - | -
atorvastatin-acyl-glucuronide / G2 diffusion extracellular to periplasm | atorvastatin-acyl-glucuronide / G2 [extracellular space] <=> atorvastatin-acyl-glucuronide / G2 [periplasm] | several | - | - | -
Glucuronate transport in via proton symport atorvastatin-acyl-glucuronide / G2, periplasmatic | atorvastatin-acyl-glucuronide / G2 [periplasm] + H+ [periplasm] => atorvastatin-acyl-glucuronide / G2 [cytosol] + H+ [cytosol] | several | - | - | -
atorvastatin-ether-glucuronide -G1 diffusion extracellular to periplasm | atorvastatin-ether-glucuronide -G1 [extracellular space] <=> atorvastatin-ether-glucuronide -G1 [periplasm] | several | - | - | -
Glucuronate transport in via proton symport atorvastatin-ether-glucuronide -G1, periplasmatic | atorvastatin-ether-glucuronide -G1 [periplasm] + H+ [periplasm] => atorvastatin-ether-glucuronide -G1 [cytosol] + H+ [cytosol] | several | - | - | -
atorvastatin-lactone-ether-glucuronide / G3 diffusion extracellular to periplasm | atorvastatin-lactone-ether-glucuronide / G3 [extracellular space] <=> atorvastatin-lactone-ether-glucuronide / G3 [periplasm] | several | - | - | -
Glucuronate transport in via proton symport atorvastatin-lactone-ether-glucuronide / G3, periplasmatic | atorvastatin-lactone-ether-glucuronide / G3 [periplasm] + H+ [periplasm] => atorvastatin-lactone-ether-glucuronide / G3 [cytosol] + H+ [cytosol] | several | - | - | -
beta-glucuronidase reaction product export atorvastatin-lactone, periplasmatic | atorvastatin-lactone [cytosol] => atorvastatin-lactone [periplasm] | several | - | - | -
atorvastatin-lactone diffusion extracellular to periplasm | atorvastatin-lactone [extracellular space] <=> atorvastatin-lactone [periplasm] | several | - | - | -
Bis-(P-Hydroxy-Phenyl)-Pyridyl-2-Methane Glucuronide diffusion extracellular to periplasm | Bis-(P-Hydroxy-Phenyl)-Pyridyl-2-Methane Glucuronide [extracellular space] <=> Bis-(P-Hydroxy-Phenyl)-Pyridyl-2-Methane Glucuronide [periplasm] | several | - | - | -
Glucuronate transport in via proton symport Bis-(P-Hydroxy-Phenyl)-Pyridyl-2-Methane Glucuronide, periplasmatic | Bis-(P-Hydroxy-Phenyl)-Pyridyl-2-Methane Glucuronide [periplasm] + H+ [periplasm] => Bis-(P-Hydroxy-Phenyl)-Pyridyl-2-Methane Glucuronide [cytosol] + H+ [cytosol] | several | - | - | -
beta-glucuronidase reaction product export (Bis-(P-Hydroxyphenyl)-Pyridyl-2-Methane, periplasmatic | (Bis-(P-Hydroxyphenyl)-Pyridyl-2-Methane [cytosol] => (Bis-(P-Hydroxyphenyl)-Pyridyl-2-Methane [periplasm] | several | - | - | -
(Bis-(P-Hydroxyphenyl)-Pyridyl-2-Methane diffusion extracellular to periplasm | (Bis-(P-Hydroxyphenyl)-Pyridyl-2-Methane [extracellular space] <=> (Bis-(P-Hydroxyphenyl)-Pyridyl-2-Methane [periplasm] | several | - | - | -
beta-glucuronidase reaction product export BILR 355, periplasmatic | BILR 355 [cytosol] => BILR 355 [periplasm] | several | - | - | -
BILR 355 diffusion extracellular to periplasm | BILR 355 [extracellular space] <=> BILR 355 [periplasm] | several | - | - | -
BILR M10 diffusion extracellular to periplasm | BILR M10 [extracellular space] <=> BILR M10 [periplasm] | several | - | - | -
Glucuronate transport in via proton symport BILR M10, periplasmatic | BILR M10 [periplasm] + H+ [periplasm] => BILR M10 [cytosol] + H+ [cytosol] | several | - | - | -
BILR M12 diffusion extracellular to periplasm | BILR M12 [extracellular space] <=> BILR M12 [periplasm] | several | - | - | -
Glucuronate transport in via proton symport BILR M12, periplasmatic | BILR M12 [periplasm] + H+ [periplasm] => BILR M12 [cytosol] + H+ [cytosol] | several | - | - | -
beta-glucuronidase reaction product export BILR M14, periplasmatic | BILR M14 [cytosol] => BILR M14 [periplasm] | several | - | - | -
BILR M14 diffusion extracellular to periplasm | BILR M14 [extracellular space] <=> BILR M14 [periplasm] | several | - | - | -
BILR M15 diffusion extracellular to periplasm | BILR M15 [extracellular space] <=> BILR M15 [periplasm] | several | - | - | -
Glucuronate transport in via proton symport BILR M15, periplasmatic | BILR M15 [periplasm] + H+ [periplasm] => BILR M15 [cytosol] + H+ [cytosol] | several | - | - | -
BILR M16 diffusion extracellular to periplasm | BILR M16 [extracellular space] <=> BILR M16 [periplasm] | several | - | - | -
Glucuronate transport in via proton symport BILR M16, periplasmatic | BILR M16 [periplasm] + H+ [periplasm] => BILR M16 [cytosol] + H+ [cytosol] | several | - | - | -
beta-glucuronidase reaction product export BILR M7, periplasmatic | BILR M7 [cytosol] => BILR M7 [periplasm] | several | - | - | -
BILR M7 diffusion extracellular to periplasm | BILR M7 [extracellular space] <=> BILR M7 [periplasm] | several | - | - | -
Bosentan Glucuronide diffusion extracellular to periplasm | Bosentan Glucuronide [extracellular space] <=> Bosentan Glucuronide [periplasm] | several | - | - | -
Glucuronate transport in via proton symport Bosentan Glucuronide, periplasmatic | Bosentan Glucuronide [periplasm] + H+ [periplasm] => Bosentan Glucuronide [cytosol] + H+ [cytosol] | several | - | - | -
beta-glucuronidase reaction product export Bosentan, periplasmatic | Bosentan [cytosol] => Bosentan [periplasm] | several | - | - | -
Bosentan diffusion extracellular to periplasm | Bosentan [extracellular space] <=> Bosentan [periplasm] | several | - | - | -
Biotin diffusion extracellular to periplasm | Biotin [extracellular space] <=> Biotin [periplasm] | several | - | - | -
Biotin uptake via permease (reversible), periplasmatic | Biotin [periplasm] <=> Biotin [cytosol] | several | - | - | -
butanesulfonate diffusion extracellular to periplasm | butanesulfonate [extracellular space] <=> butanesulfonate [periplasm] | several | - | - | -
butanesulfonate transport via ABC system, periplasmatic | ATP [cytosol] + butanesulfonate [periplasm] + H2O [cytosol] => ADP [cytosol] + butanesulfonate [cytosol] + H+ [cytosol] + phosphate [cytosol] | several | - | - | -
butyrate diffusion extracellular to periplasm | Butyrate [extracellular space] <=> Butyrate [periplasm] | several | - | - | -
Butyrate Transport via Proton Symport, Reversible, periplasmatic | Butyrate [periplasm] + H+ [periplasm] <=> Butyrate [cytosol] + H+ [cytosol] | several | - | - | -
Benzamide transport via proton symport, periplasm | Benzamide [periplasm] + H+ [periplasm] <=> Benzamide [cytosol] + H+ [cytosol] | several | - | - | -
Benzoic Acid Glucuronide diffusion extracellular to periplasm | Benzoic Acid Glucuronide [extracellular space] <=> Benzoic Acid Glucuronide [periplasm] | several | - | - | -
Glucuronate transport in via proton symport Benzoic Acid Glucuronide, periplasmatic | Benzoic Acid Glucuronide [periplasm] + H+ [periplasm] => Benzoic Acid Glucuronide [cytosol] + H+ [cytosol] | several | - | - | -
beta-glucuronidase reaction product export Benzoate, periplasmatic | benzoate [cytosol] => benzoate [periplasm] | several | - | - | -
benzoate diffusion extracellular to periplasm | benzoate [extracellular space] <=> benzoate [periplasm] | several | - | - | -
chenodeoxycholate diffusion extracellular to periplasm | chenodeoxycholate [extracellular space] <=> chenodeoxycholate [periplasm] | several | - | - | -
Bile acid transport, chenodeoxycholate, periplasmatic | chenodeoxycholate [periplasm] + H+ [periplasm] <=> chenodeoxycholate [cytosol] + H+ [cytosol] | several | - | - | -
calcium(2+) diffusion extracellular to periplasm | calcium(2+) [extracellular space] <=> calcium(2+) [periplasm] | several | 3.6.3.8 | - | -
Calcium transport via proton antiport, irreversible, periplasmatic | calcium(2+) [periplasm] + H+ [cytosol] => calcium(2+) [cytosol] + H+ [periplasm] | several | - | - | -
S-carboxy ibuprofen glucuronide diffusion extracellular to periplasm | S-carboxy ibuprofen glucuronide [extracellular space] <=> S-carboxy ibuprofen glucuronide [periplasm] | several | - | - | -
Glucuronate transport in via proton symport (in),S-carboxy ibuprofen glucuronide, periplasmatic | S-carboxy ibuprofen glucuronide [periplasm] + H+ [periplasm] => S-carboxy ibuprofen glucuronide [cytosol] + H+ [cytosol] | several | - | - | -
beta-glucuronidase reaction product export,S-carboxy ibuprofen, periplasmatic | S-carboxy ibuprofen [cytosol] => S-carboxy ibuprofen [periplasm] | several | - | - | -
S-carboxy ibuprofen diffusion extracellular to periplasm | S-carboxy ibuprofen [extracellular space] <=> S-carboxy ibuprofen [periplasm] | several | - | - | -
Cob(I)alamin diffusion extracellular to periplasm | Cob(I)alamin [extracellular space] <=> Cob(I)alamin [periplasm] | several | - | - | -
Cob(1)alamin transport via ABC system, periplasmatic | ATP [cytosol] + Cob(I)alamin [periplasm] + H2O [cytosol] => ADP [cytosol] + Cob(I)alamin [cytosol] + H+ [cytosol] + phosphate [cytosol] | several | 3.6.3.33 | - | -
Cobalamin secretion, periplasmatic | Cob(I)alamin [cytosol] => Cob(I)alamin [periplasm] | several | - | - | -
Cob(II)alamin diffusion extracellular to periplasm | Cob(II)alamin [extracellular space] <=> Cob(II)alamin [periplasm] | several | - | - | -
Cob(II)alamin transport via ABC system, periplasmatic | ATP [cytosol] + Cob(II)alamin [periplasm] + H2O [cytosol] => ADP [cytosol] + Cob(II)alamin [cytosol] + H+ [cytosol] + phosphate [cytosol] | several | - | - | -
Carbamazepine Glucuronide diffusion extracellular to periplasm | Carbamazepine Glucuronide [extracellular space] <=> Carbamazepine Glucuronide [periplasm] | several | - | - | -
Glucuronate transport in via proton symport Carbamazepine Glucuronide, periplasmatic | Carbamazepine Glucuronide [periplasm] + H+ [periplasm] => Carbamazepine Glucuronide [cytosol] + H+ [cytosol] | several | - | - | -
beta-glucuronidase reaction product export Carbamazepine, periplasmatic | Carbamazepine [cytosol] => Carbamazepine [periplasm] | several | - | - | -
Carbamazepine diffusion extracellular to periplasm | Carbamazepine [extracellular space] <=> Carbamazepine [periplasm] | several | - | - | -
cadmium transport out via ABC system, periplasmatic | ATP [cytosol] + Cadmium [cytosol] + H2O [cytosol] => ADP [cytosol] + Cadmium [periplasm] + H+ [cytosol] + phosphate [cytosol] | several | - | - | -
Cadmium diffusion extracellular to periplasm | Cadmium [extracellular space] <=> Cadmium [periplasm] | several | - | - | -
CD6168 Glucuronide diffusion extracellular to periplasm | CD6168 Glucuronide [extracellular space] <=> CD6168 Glucuronide [periplasm] | several | - | - | -
Glucuronate transport in via proton symport CD6168 Glucuronide, periplasmatic | CD6168 Glucuronide [periplasm] + H+ [periplasm] => CD6168 Glucuronide [cytosol] + H+ [cytosol] | several | - | - | -
beta-glucuronidase reaction product export CD6168, periplasmatic | CD6168 [cytosol] => CD6168 [periplasm] | several | - | - | -
CD6168 diffusion extracellular to periplasm | CD6168 [extracellular space] <=> CD6168 [periplasm] | several | - | - | -
cellobiose diffusion extracellular to periplasm | cellobiose [extracellular space] <=> cellobiose [periplasm] | several | - | - | -
cellobiose transport via PEPPyr PTS, periplasmatic | cellobiose [periplasm] + Phosphoenolpyruvate [cytosol] => 6-Phospho-beta-D-glucosyl-(1,4)-D-glucose [cytosol] + Pyruvate [cytosol] | several | - | - | -
L-cysteinylglycine diffusion extracellular to periplasm | L-cysteinylglycine [extracellular space] <=> L-cysteinylglycine [periplasm] | several | - | - | -
L-cysteinylglycine transport via ABC system, periplasmatic | ATP [cytosol] + L-cysteinylglycine [periplasm] + H2O [cytosol] => ADP [cytosol] + L-cysteinylglycine [cytosol] + H+ [cytosol] + phosphate [cytosol] | several | - | - | -
Chloramphenicol 3-Glucuronide diffusion extracellular to periplasm | Chloramphenicol 3-Glucuronide [extracellular space] <=> Chloramphenicol 3-Glucuronide [periplasm] | several | - | - | -
Glucuronate transport in via proton symport Chloramphenicol 3-Glucuronide, periplasmatic | Chloramphenicol 3-Glucuronide [periplasm] + H+ [periplasm] => Chloramphenicol 3-Glucuronide [cytosol] + H+ [cytosol] | several | - | - | -
beta-glucuronidase reaction product export Chloramphenicol, periplasmatic | Chloramphenicol [cytosol] => Chloramphenicol [periplasm] | several | - | - | -
Chloramphenicol diffusion extracellular to periplasm | Chloramphenicol [extracellular space] <=> Chloramphenicol [periplasm] | several | - | - | -
Cholate diffusion extracellular to periplasm | Cholate [extracellular space] <=> Cholate [periplasm] | several | - | - | -
Bile acid transport, cholate, periplasmatic | Cholate [periplasm] + H+ [periplasm] <=> Cholate [cytosol] + H+ [cytosol] | several | - | - | -
Choline diffusion extracellular to periplasm | Choline [extracellular space] <=> Choline [periplasm] | several | - | - | -
choline transport via proton symport, reversible, periplasmatic | Choline [periplasm] + H+ [periplasm] <=> Choline [cytosol] + H+ [cytosol] | several | - | - | -
Citrate diffusion extracellular to periplasm | Citrate [extracellular space] <=> Citrate [periplasm] | several | - | - | -
Citrate transport via succinate antiport, periplasmatic | Citrate [periplasm] + Succinate [cytosol] <=> Citrate [cytosol] + Succinate [periplasm] | several | - | - | -
succinate transport via proton symport (2 H), periplasmatic | 2 H+ [periplasm] + Succinate [periplasm] => 2 H+ [cytosol] + Succinate [cytosol] | several | - | - | -
Succinate transport via diffusion, periplasmatic | Succinate [cytosol] <=> Succinate [periplasm] | several | - | - | -
Succintate transport via proton symport (3 H), periplasmatic | 3 H+ [periplasm] + Succinate [periplasm] => 3 H+ [cytosol] + Succinate [cytosol] | several | - | - | -
Succinate diffusion extracellular to periplasm | Succinate [extracellular space] <=> Succinate [periplasm] | several | - | - | -
iron (III) dicitrate transport via ABC system, periplasmatic | ATP [cytosol] + 2 Citrate [periplasm] + Fe3+ [periplasm] + H2O [cytosol] => ADP [cytosol] + 2 Citrate [cytosol] + Fe3+ [cytosol] + H+ [cytosol] + phosphate [cytosol] | several | - | - | -
Carboxycelecoxib Glucuronide diffusion extracellular to periplasm | Carboxycelecoxib Glucuronide [extracellular space] <=> Carboxycelecoxib Glucuronide [periplasm] | several | - | - | -
Glucuronate transport in via proton symport Carboxycelecoxib Glucuronide, periplasmatic | Carboxycelecoxib Glucuronide [periplasm] + H+ [periplasm] => Carboxycelecoxib Glucuronide [cytosol] + H+ [cytosol] | several | - | - | -
beta-glucuronidase reaction product export Carboxycelecoxib, periplasmatic | Carboxycelecoxib [cytosol] => Carboxycelecoxib [periplasm] | several | - | - | -
Carboxycelecoxib diffusion extracellular to periplasm | Carboxycelecoxib [extracellular space] <=> Carboxycelecoxib [periplasm] | several | - | - | -
Celecoxib Glucuronide diffusion extracellular to periplasm | Celecoxib Glucuronide [extracellular space] <=> Celecoxib Glucuronide [periplasm] | several | - | - | -
Glucuronate transport in via proton symport Celecoxib Glucuronide, periplasmatic | Celecoxib Glucuronide [periplasm] + H+ [periplasm] => Celecoxib Glucuronide [cytosol] + H+ [cytosol] | several | - | - | -
beta-glucuronidase reaction product export Celecoxib, periplasmatic | Celecoxib [cytosol] => Celecoxib [periplasm] | several | - | - | -
Celecoxib diffusion extracellular to periplasm | Celecoxib [extracellular space] <=> Celecoxib [periplasm] | several | - | - | -
beta-glucuronidase reaction product export Clopidogrel Carboxylic Acid, periplasmatic | Clopidogrel Carboxylic Acid [cytosol] => Clopidogrel Carboxylic Acid [periplasm] | several | - | - | -
Clopidogrel Carboxylic Acid diffusion extracellular to periplasm | Clopidogrel Carboxylic Acid [extracellular space] <=> Clopidogrel Carboxylic Acid [periplasm] | several | - | - | -
Clopidogrel Acyl-Beta-D-Glucuronide diffusion extracellular to periplasm | Clopidogrel Acyl-Beta-D-Glucuronide [extracellular space] <=> Clopidogrel Acyl-Beta-D-Glucuronide [periplasm] | several | - | - | -
Glucuronate transport in via proton symport Clopidogrel Acyl-Beta-D-Glucuronide, periplasmatic | Clopidogrel Acyl-Beta-D-Glucuronide [periplasm] + H+ [periplasm] => Clopidogrel Acyl-Beta-D-Glucuronide [cytosol] + H+ [cytosol] | several | - | - | -
Chloride diffusion extracellular to periplasm | Chloride [extracellular space] <=> Chloride [periplasm] | several | - | - | -
Major Facilitator(MFS) TCDB:2.A.1.14.6, periplasmatic | Chloride [periplasm] <=> Chloride [cytosol] | several | - | - | -
carbon dioxide diffusion extracellular to periplasm | CO2 [extracellular space] <=> CO2 [periplasm] | several | - | - | -
CO2 Transporter via Diffusion, periplasmatic | CO2 [periplasm] <=> CO2 [cytosol] | several | - | - | -
Co2+ diffusion extracellular to periplasm | Co2+ [extracellular space] <=> Co2+ [periplasm] | several | - | - | -
cobalt transport in/out via permease (no H+), periplasmatic | Co2+ [cytosol] <=> Co2+ [periplasm] | several | - | - | -
L-Carnitine diffusion extracellular to periplasm | L-Carnitine [extracellular space] <=> L-Carnitine [periplasm] | several | - | - | -
Carnitine/butyrobetaine antiporter, periplasmatic | L-Carnitine [periplasm] + gamma-butyrobetaine [cytosol] <=> L-Carnitine [cytosol] + gamma-butyrobetaine [periplasm] | several | - | - | -
gamma-butyrobetaine diffusion extracellular to periplasm | gamma-butyrobetaine [extracellular space] <=> gamma-butyrobetaine [periplasm] | several | - | - | -
beta-glucuronidase reaction product export cerivastatin-M1, periplasmatic | cerivastatin-M1 [cytosol] => cerivastatin-M1 [periplasm] | several | - | - | -
cerivastatin-M1 diffusion extracellular to periplasm | cerivastatin-M1 [extracellular space] <=> cerivastatin-M1 [periplasm] | several | - | - | -
beta-glucuronidase reaction product export cerivastatin-M23, periplasmatic | cerivastatin-M23 [cytosol] => cerivastatin-M23 [periplasm] | several | - | - | -
cerivastatin-M23 diffusion extracellular to periplasm | cerivastatin-M23 [extracellular space] <=> cerivastatin-M23 [periplasm] | several | - | - | -
cytosine diffusion extracellular to periplasm | cytosine [extracellular space] <=> cytosine [periplasm] | several | - | - | -
cytosine transport in via proton symport, periplasmatic | cytosine [periplasm] + H+ [periplasm] => cytosine [cytosol] + H+ [cytosol] | several | - | - | -
crotonobetaine diffusion extracellular to periplasm | crotonobetaine [extracellular space] <=> crotonobetaine [periplasm] | several | - | - | -
Crotonobetaine transport, periplasmatic | crotonobetaine [cytosol] => crotonobetaine [periplasm] | several | - | - | -
Cu2+ diffusion extracellular to periplasm | Cu2+ [extracellular space] <=> Cu2+ [periplasm] | several | - | - | -
Copper transport via ABC system, periplasmatic | ATP [cytosol] + Cu2+ [periplasm] + H2O [cytosol] => ADP [cytosol] + Cu2+ [cytosol] + H+ [cytosol] + phosphate [cytosol] | several | - | - | -

Subsystem: Transport, periplasmatic